Path2Models BMID000000141324: Chlorocyclohexane and chlorobenzene degradation
Organism: Salmonella paratyphi A (strain AKU_12601)
8 reactions and 1 gene.
The model assigns no subsystems; reactions are grouped by the KEGG pathway of their KEGG reaction, so a group may be only a fragment of its pathway. Arrows are two-way because the pipeline did not curate directions.

- H2O + trans-dienelactone ⇌ H(+) + maleylacetate in the intracellular. 4-carboxymethylenebut-2-en-4-olide lactonohydrolase (EC 3.1.1.45), encoded by SSPA3546.
- H2O + 4-carboxylatomethylenebut-2-en-4-olide ⇌ H(+) + maleylacetate in the intracellular. 4-Carboxymethylenebut-2-en-4-olide lactonohydrolase (EC 3.1.1.45), encoded by SSPA3546.
- H2O + 2,5-dichloro-trans-dienelactone ⇌ H(+) + 2,5-dichloro-4-oxohex-2-enedioate(2-) in the intracellular. 4-carboxymethylenebut-2-en-4-olide lactonohydrolase (EC 3.1.1.45), encoded by SSPA3546.
- H2O + cis-2-chloro-4-carboxylatomethylenebut-2-en-1,4-olide ⇌ H(+) + 2-chloromaleylacetate in the intracellular. R05511 (EC 3.1.1.45), encoded by SSPA3546.
- H2O + protoanemonin ⇌ H(+) + cis-Acetylacrylate in the intracellular. Protoanemonin lactonohydrolase (EC 3.1.1.45), encoded by SSPA3546.
- H2O + 2,3,5-Trichlorodienelactone ⇌ H(+) + 2,3,5-trichloromaleylacetic acid in the intracellular. 2,3,5-trichlorodienelactone lactonohydrolase (EC 3.1.1.45), encoded by SSPA3546.
- H(+) + 3-chloro-cis,cis-muconate(2-) ⇌ (2-chloro-5-oxo-2,5-dihydro-2-furyl)acetate in the intracellular. 2-Chloro-2,5-dihydro-5-oxofuran-2-acetate lyase (decyclizing) (EC 5.5.1.7), no gene assigned.
- 2 H(+) + 3-chloro-cis,cis-muconate(2-) ⇌ 4-chlorocatechol + dioxygen in the intracellular. R04258 (EC 1.13.11.1), no gene assigned.